One subsystem of SRR9220139.asm1 (Gibbons-Lab/2021_microbiome_course_data), a genome-scale metabolic model of an organism or community that the file does not name: 9 reactions and 6 genes.
The model file names no subsystems; reactions are grouped by the subsystem or pathway that their identifiers have in BiGG, VMH, KEGG or MetaCyc, so a group may be only a fragment of its pathway.

1. 4 hydroxyphenylacetate 3 monooxygenase nadh, EC 1.14.14.9
   4 Hydroxyphenylacetic acid C8H8O3 + H+ + NADH + O2 -> 3-4-Dihydroxyphenylacetate + H2O + NAD+  (cytosol)
   Genes: k141_226_128
   Rhea 16681, 16682; KEGG R02698; MetaNetX MNXR137947

2. 3 4 dihydroxyphenylacetate 2 3 dioxygenase, EC 1.13.11.15
   3-4-Dihydroxyphenylacetate + O2 -> 2-Hydroxy-5-carboxymethylmuconate-Semialdehyde + H+  (cytosol)
   Rhea 15633, 15634; KEGG R03303; MetaNetX MNXR94835

3. 4 carboxy 2 hydroxymuconate 6 semialdehyde dehydrogenase, EC 1.1.1.312, 1.2.1.60
   2-Hydroxy-5-carboxymethylmuconate-Semialdehyde + H2O + NAD+ -> 5-Carboxymethyl-2-hydroxymuconate + 2 H+ + NADH  (cytosol)
   Genes: k141_118_54 or k141_48_4
   Rhea 15681, 15682; KEGG R04418; MetaNetX MNXR94997

4. 5 carboxymethyl 2 hydroxymuconate delta isomerase, EC 5.3.3.10
   5-Carboxymethyl-2-hydroxymuconate -> 5-Carboxy-2-oxohept-3-enedioate  (cytosol)
   KEGG R04379; MetaNetX MNXR142618

5. 5 carboxy 2 oxohept 3 enedioate decarboxylation
   5-Carboxy-2-oxohept-3-enedioate + H+ -> 2-Hydroxyhepta-2-4-dienedioate + CO2  (cytosol)
   Genes: k141_43_11
   MetaNetX MNXR142617

6. 2hh24dd hydratase
   2-Hydroxyhepta-2-4-dienedioate + H2O -> 4-Hydroxy-2-ketopimelate  (cytosol)
   Genes: k141_204_9
   MetaNetX MNXR94799

7. 4h2kpi Lyase, EC 4.1.2.52
   4-Hydroxy-2-ketopimelate -> Pyruvate + Succinic semialdehyde  (cytosol)
   Genes: k141_153_61
   Rhea 25788, 25789; KEGG R01645; MetaNetX MNXR95000

8. 4 hydroxyphenylacetate 3 monooxygenase nadh, EC 1.14.14.9
   4-Hydroxyphenylacetate + H+ + NADH + O2 -> 3-4-Dihydroxyphenylacetate + H2O + NAD+  (cytosol)
   Genes: k141_226_128
   MetaNetX MNXR95019

9. 3 4 dihydroxyphenylacetate 2 3 dioxygenase, EC 1.13.11.15
   3-4-Dihydroxyphenylacetate + O2 -> 2-Hydroxy-5-carboxymethylmuconate-Semialdehyde + H+  (cytosol)
   Rhea 15633, 15634; KEGG R03303; MetaNetX MNXR94835

Genes: k141_204_9, k141_153_61, k141_226_128, k141_118_54, k141_48_4, k141_43_11

Subsystem: 4 hydroxyphenylacetate catabolism